A KEGG organism pathway
Organism: Pseudonocardia sp. HH130630-07 (Prokaryotes > Bacteria > Actinomycetota > Pseudonocardia)
Derived from the reference map by orthology, which does not show that the pathway is active here.
Only part of this genome's gene assignments is listed here.

[Reactions]
Malonyl-CoA => 3,5,7,9,11,13,15-Heptaoxo-hexadecanoyl-[acp]. 8 Malonyl-CoA + Acyl-carrier protein <=> 3,5,7,9,11,13,15-Heptaoxo-hexadecanoyl-[acp] + 8 CO2 + 8 CoA (R09258, EC 2.3.1.-). Catalysed by minimal PKS ketosynthase (KS/KS alpha): AFB00_31125; minimal PKS chain-length factor (CLF/KS beta): AFB00_31130; minimal PKS acyl carrier protein: AFB00_31135.
3,5,7,9,11,13,15-Heptaoxo-hexadecanoyl-[acp] <=> 7,9,12-Octaketide intermediate 1 (R09259). Catalysed by minimal PKS ketosynthase (KS/KS alpha): AFB00_31125; minimal PKS chain-length factor (CLF/KS beta): AFB00_31130; minimal PKS acyl carrier protein: AFB00_31135.
Malonamoyl-[acyl-carrier protein] + Malonyl-CoA => 18-Carbamoyl-3,5,7,9,11,13,15,17-octaoxooctadecanoyl-[acp]. Malonamoyl-[acyl-carrier protein] + 8 Malonyl-CoA <=> 18-Carbamoyl-3,5,7,9,11,13,15,17-octaoxooctadecanoyl-[acp] + 8 CO2 + 8 CoA (R11516, EC 2.3.1.260). Catalysed by minimal PKS ketosynthase (KS/KS alpha): AFB00_31125; minimal PKS chain-length factor (CLF/KS beta): AFB00_31130; minimal PKS acyl carrier protein: AFB00_31135.
Malonyl-CoA => 3,5,7,9,11,13,15,17,19-Nonaoxo-eicosanoyl-[acp]. 10 Malonyl-CoA + Acyl-carrier protein <=> 3,5,7,9,11,13,15,17,19-Nonaoxo-eicosanoyl-[acp] + 10 CO2 + 10 CoA (R06643, EC 2.3.1.235, 2.3.1.-). Catalysed by minimal PKS ketosynthase (KS/KS alpha): AFB00_31125; minimal PKS chain-length factor (CLF/KS beta): AFB00_31130; minimal PKS acyl carrier protein: AFB00_31135.
Acetyl-CoA + Malonyl-CoA => 3,5,7,9,11,13,15-Heptaoxo-hexadecanoyl-[acp]. Acetyl-CoA + 7 Malonyl-CoA + Acyl-carrier protein <=> 3,5,7,9,11,13,15-Heptaoxo-hexadecanoyl-[acp] + 7 CO2 + 7 CoA (R06635, EC 2.3.1.-). Catalysed by minimal PKS ketosynthase (KS/KS alpha): AFB00_31125; minimal PKS chain-length factor (CLF/KS beta): AFB00_31130; minimal PKS acyl carrier protein: AFB00_31135.
Butanoyl-CoA + Malonyl-CoA => 3,5,7,9,11,13,15-Heptaoxo-octadecanoyl-[acp]. Butanoyl-CoA + 7 Malonyl-CoA + Acyl-carrier protein <=> 3,5,7,9,11,13,15-Heptaoxo-octadecanoyl-[acp] + 7 CO2 + 7 CoA (R06637, EC 2.3.1.-). Catalysed by minimal PKS ketosynthase (KS/KS alpha): AFB00_31125; minimal PKS chain-length factor (CLF/KS beta): AFB00_31130; minimal PKS acyl carrier protein: AFB00_31135.
Malonyl-CoA + Propanoyl-CoA => 3,5,7,9,11,13,15,17,19-Nonaoxo-henicosanoyl-[acp]. Propanoyl-CoA + 9 Malonyl-CoA + Acyl-carrier protein <=> 3,5,7,9,11,13,15,17,19-Nonaoxo-henicosanoyl-[acp] + 9 CO2 + 9 CoA (R06644, EC 2.3.1.-). Catalysed by minimal PKS ketosynthase (KS/KS alpha): AFB00_31125; minimal PKS chain-length factor (CLF/KS beta): AFB00_31130; minimal PKS acyl carrier protein: AFB00_31135.
Butanoyl-CoA + Malonyl-CoA => 3,5,7,9,11,13,15,17,19-Nonaoxo-docosanoyl-[acp]. Butanoyl-CoA + 9 Malonyl-CoA + Acyl-carrier protein <=> 3,5,7,9,11,13,15,17,19-Nonaoxo-docosanoyl-[acp] + 9 CO2 + 9 CoA (R06645, EC 2.3.1.-). Catalysed by minimal PKS ketosynthase (KS/KS alpha): AFB00_31125; minimal PKS chain-length factor (CLF/KS beta): AFB00_31130; minimal PKS acyl carrier protein: AFB00_31135.

This pathway is Biosynthesis of type II polyketide backbone - Pseudonocardia sp. HH130630-07.
KEGG pathway phh01056
Class: Metabolism > Metabolism of terpenoids and polyketides
